One subsystem of SRR9205804.asm1 (Gibbons-Lab/2021_microbiome_course_data), a genome-scale metabolic model of an organism or community that the file does not name: 20 reactions and 15 genes.
The model file names no subsystems; reactions are grouped by the subsystem or pathway that their identifiers have in BiGG, VMH, KEGG or MetaCyc, so a group may be only a fragment of its pathway.

1. Dihydroxy-acid dehydratase (2,3-dihydroxy-3-methylbutanoate), EC 4.2.1.9
   (R)-2,3-Dihydroxy-3-methylbutanoate → 3-Methyl-2-oxobutanoate + H2O  (cytosol)
   Genes: k141_27_31

2. 2-isopropylmalate synthase, EC 2.3.3.13
   3-Methyl-2-oxobutanoate + Acetyl-CoA + H2O → 3-Carboxy-3-hydroxy-4-methylpentanoate + CoA + H+  (cytosol)
   Genes: k141_27_24 or k141_27_27

3. 2-isopropylmalate hydratase, EC 4.2.1.33
   2-Isopropylmaleate + H2O ⇌ 3-Carboxy-3-hydroxy-4-methylpentanoate  (cytosol)
   Genes: k141_27_25 or k141_27_26 or (k141_27_25 and k141_27_26)

4. Valine transaminase, EC 2.6.1.42, 2.6.1.6
   2-Oxoglutarate + L-Valine ⇌ 3-Methyl-2-oxobutanoate + L-Glutamate  (cytosol)
   Genes: k141_32_52 or k141_34_102

5. Valine-pyruvate aminotransferase, EC 2.6.1.66
   3-Methyl-2-oxobutanoate + L-Alanine ⇌ Pyruvate + L-Valine  (cytosol)
   Genes: k141_7_145

6. 2-aceto-2-hydroxybutanoate synthase, EC 2.2.1.6
   2-Oxobutanoate + H+ + Pyruvate → (S)-2-Aceto-2-hydroxybutanoate + CO2  (cytosol)
   Genes: k141_27_32

7. Ketol-acid reductoisomerase (2-Acetolactate), EC 1.1.1.86
   (S)-2-Aceto-2-hydroxybutanoate + H+ + NADPH ⇌ (R)-2,3-Dihydroxy-3-methylpentanoate + NADP+  (cytosol)
   Genes: k141_27_34

8. Dihydroxy-acid dehydratase (2,3-dihydroxy-3-methylpentanoate), EC 4.2.1.9
   (R)-2,3-Dihydroxy-3-methylpentanoate → (S)-3-Methyl-2-oxopentanoate + H2O  (cytosol)
   Genes: k141_27_31

9. Isoleucine transaminase, EC 2.6.1.42
   2-Oxoglutarate + L-Isoleucine ⇌ (S)-3-Methyl-2-oxopentanoate + L-Glutamate  (cytosol)
   Genes: k141_32_52

10. Leucine transaminase, EC 2.6.1.42, 2.6.1.6, 2.6.1.67
   2-Oxoglutarate + L-Leucine ⇌ 4-Methyl-2-oxopentanoate + L-Glutamate  (cytosol)
   Genes: k141_32_52

11. Acetolactate synthase, EC 2.2.1.6
   H+ + 2 Pyruvate → (S)-2-Acetolactate + CO2  (cytosol)
   Genes: k141_27_32

12. Ketol-acid reductoisomerase (2,3-dihydroxy-3-methylbutanoate), EC 1.1.1.383, 1.1.1.86
   (R)-2,3-Dihydroxy-3-methylbutanoate + NADP+ ⇌ (S)-2-Acetolactate + H+ + NADPH  (cytosol)
   Genes: k141_27_34

13. IBHH
   2 methylbutyraldehyde + NADH ⇌ H+ + Isobutanol + NAD+  (cytosol)
   Genes: k141_44_23 or k141_7_75

14. 3-isopropylmalate dehydrogenase, EC 1.1.1.85
   3-Carboxy-2-hydroxy-4-methylpentanoate + NAD+ → 3-Carboxy-4-methyl-2-oxopentanoate + H+ + NADH  (cytosol)
   Genes: k141_27_28

15. 2-Oxo-4-methyl-3-carboxypentanoate decarboxylation, EC 1.1.1.85
   3-Carboxy-4-methyl-2-oxopentanoate + H+ → 4-Methyl-2-oxopentanoate + CO2  (cytosol)
   Genes: k141_27_28 or k141_32_52 (can also be spontaneous)

16. 3-isopropylmalate dehydratase, EC 4.2.1.33
   3-Carboxy-2-hydroxy-4-methylpentanoate ⇌ 2-Isopropylmaleate + H2O  (cytosol)
   Genes: k141_27_25 or k141_27_26 or (k141_27_25 and k141_27_26)

17. MB2CFO
   FAD + 2-methylbutanoyl-CoA → Trans-2-Methylbut-2-enoyl-CoA + FADH2 + 4 H+  (cytosol)
   Genes: k141_92_115

18. Methylmalonate semialdehyde dehydrogenase, EC 1.2.1.27
   2-Methyl-3-oxopropanoate + CoA + NAD+ → CO2 + NADH + Propanoyl-CoA  (cytosol)

19. L-threonine deaminase, EC 4.3.1.19
   L-Threonine → 2-Oxobutanoate + Ammonium  (cytosol)
   Genes: k141_27_32 or k141_7_147

20. Isoleucine biosynthesi step i
   2-Oxobutanoate + Hydroxy ethyl Thiamin diphosphate → (S)-2-Aceto-2-hydroxybutanoate + Thiamine diphosphate  (cytosol)
   Genes: k141_27_32

Genes: k141_27_32, k141_27_31, k141_44_23, k141_7_75, k141_32_52, k141_27_28, k141_27_25, k141_27_26, k141_27_24, k141_27_27, k141_27_34, k141_92_115, k141_7_147, k141_34_102, k141_7_145

Subsystem: Valine, leucine, and isoleucine metabolism